SRR9275015.asm1 (Gibbons-Lab/2021_microbiome_course_data): Fatty Acid Degradation
Organism: an organism or community that the file does not name
3 reactions and 7 genes.
The model file names no subsystems; reactions are grouped by the subsystem or pathway that their identifiers have in BiGG, VMH, KEGG or MetaCyc, so a group may be only a fragment of its pathway.

reaction | equation | compartment | EC | gene rule | PMID
FACOAL140: Fatty acid  CoA ligase  tetradecanoate | ATP + CoA + Tetradecanoate (n-C14:0) -> AMP + Diphosphate + Tetradecanoyl-CoA (n-C14:0CoA) | cytosol | - | k141_27_50 or k141_62_191 or k141_66_56 or k141_74_77 or k141_79_157 | -
HBCE: 3 hydroxyacyl CoA dehydratase  3 hydroxybutanoyl CoA | (S)-3-Hydroxybutanoyl-CoA <-> (R)-3-Hydroxybutyryl-CoA | cytosol | - | k141_62_70 | -
HBRCH: R hydroxy acyl CoA thioesterase  C40 | (R)-3-Hydroxybutyryl-CoA + H2O -> (R)-3-Hydroxybutanoate + CoA + H+ | cytosol | - | k141_54_39 | -

Genes: k141_27_50, k141_62_191, k141_66_56, k141_74_77, k141_79_157, k141_62_70, k141_54_39